A KEGG organism pathway
Organism: Solilutibacter oculi (Prokaryotes > Bacteria > other Gammaproteobacteria > Solilutibacter)
The steps and any description are KEGG's general ones. This genome's genes are matched to them by orthology.
Only part of this genome's gene assignments is listed here.

Reaction sequence 1
1) IMP => Xanthosine 5'-phosphate. IMP + NAD+ + H2O <=> Xanthosine 5'-phosphate + NADH + H+ (R01130, EC 1.1.1.205). Catalysed by IMP dehydrogenase: DCD74_04290.
2) Xanthosine 5'-phosphate => GMP. ATP + Xanthosine 5'-phosphate + Ammonia <=> AMP + Diphosphate + GMP (R01230, EC 6.3.5.2). Catalysed by GMP synthase (glutamine-hydrolysing): DCD74_04285, DCD74_04930, DCD74_10765. Alternatively: ATP + Xanthosine 5'-phosphate + L-Glutamine + H2O <=> AMP + Diphosphate + GMP + L-Glutamate (R01231, EC 6.3.5.2). Catalysed by GMP synthase (glutamine-hydrolysing): DCD74_04285, DCD74_04930, DCD74_10765.
3) GMP <=> GDP. ATP + GMP <=> ADP + GDP (R00332, EC 2.7.4.8). Catalysed by guanylate kinase: DCD74_00175.
4) GDP <=> GTP. ATP + GDP <=> ADP + GTP (R00330, EC 2.7.4.6). Catalysed by nucleoside-diphosphate kinase: DCD74_04340.

Reaction sequence 2
1) UMP <=> UDP. ATP + UMP <=> ADP + UDP (R00158, EC 2.7.4.22). Catalysed by uridylate kinase: DCD74_06340.
2) UDP <=> UTP. ATP + UDP <=> ADP + UTP (R00156, EC 2.7.4.6). Catalysed by nucleoside-diphosphate kinase: DCD74_04340.
3) UTP => CTP. ATP + UTP + Ammonia <=> ADP + Orthophosphate + CTP (R00571, EC 6.3.4.2). Catalysed by CTP synthase: pyrG (DCD74_05970). Alternatively: ATP + UTP + L-Glutamine + H2O <=> ADP + Orthophosphate + CTP + L-Glutamate (R00573, EC 6.3.4.2). Catalysed by CTP synthase: pyrG.
4) CTP <=> CDP. ATP + CDP <=> ADP + CTP (R00570, EC 2.7.4.6). Catalysed by nucleoside-diphosphate kinase: DCD74_04340.

Reaction sequence 3
1) IMP => N6-(1,2-Dicarboxyethyl)-AMP. GTP + IMP + L-Aspartate <=> GDP + Orthophosphate + N6-(1,2-Dicarboxyethyl)-AMP (R01135, EC 6.3.4.4). Catalysed by adenylosuccinate synthase: DCD74_05850.
2) N6-(1,2-Dicarboxyethyl)-AMP => AMP. N6-(1,2-Dicarboxyethyl)-AMP <=> Fumarate + AMP (R01083, EC 4.3.2.2). Catalysed by adenylosuccinate lyase: DCD74_03815.
3) AMP <=> ADP. ATP + AMP <=> 2 ADP (R00127, EC 2.7.4.3). Catalysed by adenylate kinase: DCD74_12415.
4) ADP <=> ATP. ATP + NDP <=> ADP + Nucleoside triphosphate (R00331, EC 2.7.4.6). Catalysed by nucleoside-diphosphate kinase: DCD74_04340.

Reaction sequence 4
1) ADP => dADP. dADP + Thioredoxin disulfide + H2O <=> Thioredoxin + ADP (R02017, EC 1.17.4.1). Catalysed by ribonucleoside-diphosphate reductase alpha chain: DCD74_08880.
2) dADP <=> dATP. ATP + dADP <=> ADP + dATP (R01137, EC 2.7.4.6). Catalysed by nucleoside-diphosphate kinase: DCD74_04340.
3) New starting compound: GDP => dGDP. dGDP + Thioredoxin disulfide + H2O <=> GDP + Thioredoxin (R02019, EC 1.17.4.1). Catalysed by ribonucleoside-diphosphate reductase alpha chain: DCD74_08880.
4) dGDP <=> dGTP. ATP + dGDP <=> ADP + dGTP (R01857, EC 2.7.4.6). Catalysed by nucleoside-diphosphate kinase: DCD74_04340.
5) New starting compound: CDP => dCDP. dCDP + Thioredoxin disulfide + H2O <=> Thioredoxin + CDP (R02024, EC 1.17.4.1). Catalysed by ribonucleoside-diphosphate reductase alpha chain: DCD74_08880.
6) dCDP <=> dCTP. ATP + dCDP <=> ADP + dCTP (R02326, EC 2.7.4.6). Catalysed by nucleoside-diphosphate kinase: DCD74_04340.
7) New starting compound: UDP <=> dUDP. dUDP + Thioredoxin disulfide + H2O <=> Thioredoxin + UDP (R02018, EC 1.17.4.1). Catalysed by ribonucleoside-diphosphate reductase alpha chain: DCD74_08880.
8) dUDP <=> dUTP. ATP + dUDP <=> ADP + dUTP (R02331, EC 2.7.4.6). Catalysed by nucleoside-diphosphate kinase: DCD74_04340.

Reaction sequence 5
1) UDP <=> dUDP. Reaction R02018 (DCD74_08880), as in step 7 of reaction sequence 4.
2) dUDP <=> dUTP. Reaction R02331 (DCD74_04340), as in step 8 of reaction sequence 4.
3) dUTP => dUMP. dUTP + H2O <=> dUMP + Diphosphate (R02100, EC 3.6.1.23). Catalysed by dUTP diphosphatase: DCD74_09430.
4) dUMP => dTMP. dUMP + 5,10-Methylenetetrahydrofolate <=> Dihydrofolate + dTMP (R02101, EC 2.1.1.45). Catalysed by thymidylate synthase: DCD74_01035.
5) dTMP => dTDP. ATP + dTMP <=> ADP + dTDP (R02094, EC 2.7.4.9). Catalysed by dTMP kinase: DCD74_02900.
6) dTDP <=> dTTP. ATP + dTDP <=> ADP + dTTP (R02093, EC 2.7.4.6). Catalysed by nucleoside-diphosphate kinase: DCD74_04340.

Reaction sequence 6 (genes listed for only part of it)
1) AMP => IMP. Reaction R00181.
2) IMP => Inosine. IMP + H2O <=> Inosine + Orthophosphate (R01126, EC 3.1.3.5). Catalysed by 5'-nucleotidase: DCD74_03910; 5'/3'-nucleotidase: DCD74_05930.
3) From the substrate of step 1: AMP => Adenosine. AMP + H2O <=> Adenosine + Orthophosphate (R00183, EC 3.1.3.5). Catalysed by 5'-nucleotidase: DCD74_03910; 5'/3'-nucleotidase: DCD74_05930.
4) Adenosine => Inosine. Adenosine + H2O <=> Inosine + Ammonia (R01560, EC 3.5.4.4). Catalysed by purine-nucleoside/S-methyl-5'-thioadenosine phosphorylase / adenosine deaminase: pgeF (DCD74_08015).
5) Inosine <=> Hypoxanthine. Inosine + Orthophosphate <=> Hypoxanthine + alpha-D-Ribose 1-phosphate (R01863, EC 2.4.2.1). Catalysed by purine-nucleoside/S-methyl-5'-thioadenosine phosphorylase / adenosine deaminase: pgeF.
6) Hypoxanthine => Xanthine. Reaction R01768 or R01769.
7) Xanthine => Urate. Reaction R02103 or R02107.

Reaction sequence 7 (genes listed for only part of it)
1) GMP => Guanosine. GMP + H2O <=> Guanosine + Orthophosphate (R01227, EC 3.1.3.5). Catalysed by 5'-nucleotidase: DCD74_03910; 5'/3'-nucleotidase: DCD74_05930.
2) Guanosine <=> Guanine. Guanosine + Orthophosphate <=> Guanine + alpha-D-Ribose 1-phosphate (R02147, EC 2.4.2.1). Catalysed by purine-nucleoside/S-methyl-5'-thioadenosine phosphorylase / adenosine deaminase: pgeF.
3) Guanine => Xanthine. Reaction R01676.
4) Xanthine => Urate. Reaction R02103 or R02107.

Further reactions
- AMP => Adenine. AMP + H2O <=> Adenine + D-Ribose 5-phosphate (R00182, EC 3.2.2.4). Catalysed by pyrimidine/purine-5'-nucleotide nucleosidase: DCD74_07360.
- Hypoxanthine => IMP. IMP + Diphosphate <=> Hypoxanthine + 5-Phospho-alpha-D-ribose 1-diphosphate (R01132, EC 2.4.2.8). Catalysed by hypoxanthine phosphoribosyltransferase: DCD74_03005.
- dGMP => Deoxyguanosine. dGMP + H2O <=> Deoxyguanosine + Orthophosphate (R01968, EC 3.1.3.5). Catalysed by 5'-nucleotidase: DCD74_03910; 5'/3'-nucleotidase: DCD74_05930.
- Guanine => GMP. GMP + Diphosphate <=> Guanine + 5-Phospho-alpha-D-ribose 1-diphosphate (R01229, EC 2.4.2.8). Catalysed by hypoxanthine phosphoribosyltransferase: DCD74_03005.
- dGMP <=> dGDP. ATP + dGMP <=> ADP + dGDP (R02090, EC 2.7.4.8). Catalysed by guanylate kinase: DCD74_00175.
- CMP => Cytosine. CMP + H2O <=> Cytosine + D-Ribose 5-phosphate (R00510, EC 3.2.2.10). Catalysed by pyrimidine/purine-5'-nucleotide nucleosidase: DCD74_07360.
- UMP => Uridine. UMP + H2O <=> Uridine + Orthophosphate (R00963, EC 3.1.3.5). Catalysed by 5'-nucleotidase: DCD74_03910; 5'/3'-nucleotidase: DCD74_05930.
- UMP => Uracil. UMP + H2O <=> Uracil + D-Ribose 5-phosphate (R12955, EC 3.2.2.10). Catalysed by pyrimidine/purine-5'-nucleotide nucleosidase: DCD74_07360.
- CMP => Cytidine. CMP + H2O <=> Cytidine + Orthophosphate (R00511, EC 3.1.3.5). Catalysed by 5'-nucleotidase: DCD74_03910; 5'/3'-nucleotidase: DCD74_05930.
- CMP <=> CDP. ATP + CMP <=> ADP + CDP (R00512, EC 2.7.4.25). Catalysed by CMP/dCMP kinase: DCD74_04395.
- dUMP => dUDP. ATP + dUMP <=> ADP + dUDP (R02098, EC 2.7.4.9). Catalysed by dTMP kinase: DCD74_02900.
- dUMP => Deoxyuridine. dUMP + H2O <=> Deoxyuridine + Orthophosphate (R02102, EC 3.1.3.5). Catalysed by 5'-nucleotidase: DCD74_03910; 5'/3'-nucleotidase: DCD74_05930.
- Deoxyuridine => dUMP. ATP + Deoxyuridine <=> ADP + dUMP (R02099, EC 2.7.1.21). Catalysed by thymidine kinase: DCD74_10670.
- dCMP => Deoxycytidine. dCMP + H2O <=> Deoxycytidine + Orthophosphate (R01664, EC 3.1.3.5). Catalysed by 5'-nucleotidase: DCD74_03910; 5'/3'-nucleotidase: DCD74_05930.
- dCMP <=> dCDP. ATP + dCMP <=> ADP + dCDP (R01665, EC 2.7.4.25). Catalysed by CMP/dCMP kinase: DCD74_04395.
- dCTP => dUTP. dCTP + H2O <=> dUTP + Ammonia (R02325, EC 3.5.4.13). Catalysed by dCTP deaminase: DCD74_03240.
- dTMP => Thymidine. dTMP + H2O <=> Thymidine + Orthophosphate (R01569, EC 3.1.3.5). Catalysed by 5'-nucleotidase: DCD74_03910; 5'/3'-nucleotidase: DCD74_05930.
- Thymidine => dTMP. ATP + Thymidine <=> ADP + dTMP (R01567, EC 2.7.1.21). Catalysed by thymidine kinase: DCD74_10670.
- dTMP => Thymine. dTMP + H2O <=> Thymine + 2-Deoxy-D-ribose 1-phosphate (R12956, EC 3.2.2.10). Catalysed by pyrimidine/purine-5'-nucleotide nucleosidase: DCD74_07360.
- dTTP => dTMP. dTTP + H2O <=> dTMP + Diphosphate (R11323, EC 3.6.1.9). Catalysed by nucleoside triphosphate diphosphatase: DCD74_00975.
- Adenosine <=> AMP. ATP + Adenosine <=> ADP + AMP (R00185, EC 2.7.1.20). Catalysed by adenosine kinase: DCD74_09010.
- Adenosine <=> Adenine. Adenosine + Orthophosphate <=> Adenine + alpha-D-Ribose 1-phosphate (R01561, EC 2.4.2.1). Catalysed by purine-nucleoside/S-methyl-5'-thioadenosine phosphorylase / adenosine deaminase: pgeF.
- Xanthine => Xanthosine 5'-phosphate. Xanthosine 5'-phosphate + Diphosphate <=> Xanthine + 5-Phospho-alpha-D-ribose 1-diphosphate (R02142, EC 2.4.2.8). Catalysed by hypoxanthine phosphoribosyltransferase: DCD74_03005.
- Xanthosine 5'-phosphate => Xanthosine. Xanthosine 5'-phosphate + H2O <=> Xanthosine + Orthophosphate (R02719, EC 3.1.3.5). Catalysed by 5'-nucleotidase: DCD74_03910; 5'/3'-nucleotidase: DCD74_05930.
- ATP => AMP. ATP + H2O <=> AMP + Diphosphate (R00087, EC 3.6.1.9). Catalysed by nucleoside triphosphate diphosphatase: DCD74_00975.
- GTP => GMP. GTP + H2O <=> GMP + Diphosphate (R00426, EC 3.6.1.9). Catalysed by nucleoside triphosphate diphosphatase: DCD74_00975.
- UTP => UMP. UTP + H2O <=> UMP + Diphosphate (R00662, EC 3.6.1.9). Catalysed by nucleoside triphosphate diphosphatase: DCD74_00975.
- CTP => CMP. CTP + H2O <=> CMP + Diphosphate (R00515, EC 3.6.1.9). Catalysed by nucleoside triphosphate diphosphatase: DCD74_00975.
- XTP => Xanthosine 5'-phosphate. XTP + H2O <=> Xanthosine 5'-phosphate + Diphosphate (R02720, EC 3.6.1.66). Catalysed by XTP/dITP diphosphohydrolase: rdgB (DCD74_00160).
- dIDP <=> dITP. ATP + dIDP <=> ADP + dITP (R03530, EC 2.7.4.6). Catalysed by nucleoside-diphosphate kinase: DCD74_04340.
- dITP => 2'-Deoxyinosine 5'-phosphate. dITP + H2O <=> 2'-Deoxyinosine 5'-phosphate + Diphosphate (R03531, EC 3.6.1.66). Catalysed by XTP/dITP diphosphohydrolase: rdgB.
- 2'-Deoxyinosine 5'-phosphate => Deoxyinosine. 2'-Deoxyinosine 5'-phosphate + H2O <=> Deoxyinosine + Orthophosphate (R12958, EC 3.1.3.5). Catalysed by 5'-nucleotidase: DCD74_03910; 5'/3'-nucleotidase: DCD74_05930.
- IDP <=> ITP. ATP + IDP <=> ADP + ITP (R00722, EC 2.7.4.6). Catalysed by nucleoside-diphosphate kinase: DCD74_04340.
- dAMP <=> dADP. ATP + dAMP <=> ADP + dADP (R01547, EC 2.7.4.3). Catalysed by adenylate kinase: DCD74_12415.
- dAMP => Deoxyadenosine. dAMP + H2O <=> Deoxyadenosine + Orthophosphate (R02088, EC 3.1.3.5). Catalysed by 5'-nucleotidase: DCD74_03910; 5'/3'-nucleotidase: DCD74_05930.

The pathway described above: Nucleotide metabolism - Solilutibacter oculi
KEGG pathway lue01232
Class: Pathway map

Modules complete in this genome
- Adenine ribonucleotide biosynthesis, IMP => ADP,ATP (M00049)
- Guanine ribonucleotide biosynthesis, IMP => GDP,GTP (M00050)
- Pyrimidine ribonucleotide biosynthesis, UMP => UDP/UTP,CDP/CTP (M00052)
